1948480.0 (lanl/friendlyNets): Valine, leucine and isoleucine degradation
Organism: Dehalococcoidia bacterium UBA2158
20 reactions and 45 genes.
The model file names no subsystems; reactions are grouped by the subsystem or pathway that their identifiers have in BiGG, VMH, KEGG or MetaCyc, so a group may be only a fragment of its pathway.

- 2-methyl-3-hydroxy-butyryl-CoA + NAD <=> 2-Methylacetoacetyl-CoA + NADH + H+ in the cytosol. (2S,3S)-3-hydroxy-2-methylbutanoyl-CoA:NAD+ oxidoreductase (EC 1.1.1.178, 1.1.1.35), encoded by MCZ7575922.1 or MCZ7576482.1.
- Acetyl-CoA + Propionyl-CoA <=> CoA + 2-Methylacetoacetyl-CoA in the cytosol. acetyl-CoA:propanoyl-CoA 2-C-acetyltransferase (EC 2.3.1.16, 2.3.1.9), encoded by MCZ7578285.1 or MCZ7578316.1 or MCZ7578629.1 or MCZ7577356.1 or MCZ7579013.1 or MCZ7577891.1.
- Dihydrolipoamide + Isobutyryl-CoA <=> CoA + S-(2-Methylpropionyl)-dihydrolipoamide in the cytosol. 2-methylpropanoyl-CoA:enzyme N6-(dihydrolipoyl)lysine S-(2-methylpropanoyl)transferase (EC 2.3.1.168), encoded by MCZ7578894.1.
- Lipoamide + 2-Methyl-1-hydroxypropyl-TPP <=> TPP + S-(2-Methylpropionyl)-dihydrolipoamide in the cytosol. rxn07431 (EC 1.2.4.4), encoded by MCZ7578893.1 and MCZ7578892.1.
- 3MOP + TPP + H+ => 2-Methyl-1-hydroxybutyl-TPP + CO2 in the cytosol. rxn07434 (EC 1.2.4.4), encoded by MCZ7578893.1 and MCZ7578892.1.
- Lipoamide + 2-Methyl-1-hydroxybutyl-TPP <=> S-(2-Methylbutanoyl)-dihydrolipoamide-E + TPP in the cytosol. rxn07435 (EC 1.2.4.4), encoded by MCZ7578893.1 and MCZ7578892.1.
- 3-Methyl-1-hydroxybutyl-TPP + Lipoamide <=> S-(3-Methylbutanoyl)-dihydrolipoamide-E + TPP in the cytosol. rxn07433 (EC 1.2.4.4), encoded by MCZ7578893.1 and MCZ7578892.1.
- TPP + H+ + 3-Methyl-2-oxobutanoate => CO2 + 2-Methyl-1-hydroxypropyl-TPP in the cytosol. rxn07430 (EC 1.2.4.4), encoded by MCZ7578893.1 and MCZ7578892.1.
- TPP + H+ + 4MOP => CO2 + 3-Methyl-1-hydroxybutyl-TPP in the cytosol. rxn07432 (EC 1.2.4.4), encoded by MCZ7578893.1 and MCZ7578892.1.
- Isovaleryl-CoA + Dihydrolipoamide <=> CoA + S-(3-Methylbutanoyl)-dihydrolipoamide-E in the cytosol. 3-methylbutanoyl-CoA:enzyme N6-(dihydrolipoyl)lysine S-(3-methylbutanoyl)transferase (EC 2.3.1.168), encoded by MCZ7578894.1.
- Dihydrolipoamide + 2-Methylbutyryl-CoA <=> CoA + S-(2-Methylbutanoyl)-dihydrolipoamide-E in the cytosol. (S)-2-methylbutanoyl-CoA:enzyme N6-(dihydrolipoyl)lysine S-(2-methylbutanoyl)transferase (EC 2.3.1.168), encoded by MCZ7578894.1.
- HMG-CoA <=> 3-Methylglutaconyl-CoA + H2O in the cytosol. (S)-3-Hydroxy-3-methylglutaryl-CoA hydro-lyase (trans-3-methylglutaconyl-CoA-forming) (EC 4.2.1.18), encoded by MCZ7576494.1.
- L-Isoleucine + 2-Oxoglutarate <=> L-Glutamate + 3MOP in the cytosol. L-Isoleucine:2-oxoglutarate aminotransferase (EC 2.6.1.42), encoded by MCZ7575975.1.
- L-Valine + 2-Oxoglutarate <=> L-Glutamate + 3-Methyl-2-oxobutanoate in the cytosol. L-Valine:2-oxoglutarate aminotransferase (EC 2.6.1.42, 2.6.1.6), encoded by MCZ7575975.1.
- 2-Oxoglutarate + L-Leucine <=> 4MOP + L-Glutamate in the cytosol. L-Leucine:2-oxoglutarate aminotransferase (EC 2.6.1.42, 2.6.1.6, 2.6.1.67), encoded by MCZ7575975.1.
- Methacrylyl-CoA + H2O <=> (S)-3-Hydroxyisobutyryl-CoA in the cytosol. (S)-3-Hydroxyisobutyryl-CoA hydro-lyase (EC 4.2.1.17), encoded by MCZ7576482.1 or MCZ7577402.1 or MCZ7576906.1 or MCZ7578799.1 or MCZ7576484.1 or MCZ7577867.1 or MCZ7577158.1 or MCZ7576962.1 or MCZ7577990.1 or MCZ7577137.1 or MCZ7578718.1 or MCZ7577403.1 or MCZ7577953.1 or MCZ7578711.1 or MCZ7578999.1 or MCZ7576658.1 or MCZ7577544.1 or MCZ7578530.1 or MCZ7576492.1 or MCZ7579092.1 or MCZ7575815.1 or MCZ7576997.1 or MCZ7578717.1 or MCZ7577236.1 or MCZ7578009.1 or MCZ7576433.1 or MCZ7577538.1 or MCZ7576894.1 or MCZ7578829.1 or MCZ7578548.1.
- 2-methyl-3-hydroxy-butyryl-CoA <=> H2O + Tiglyl-CoA in the cytosol. (2S,3S)-3-Hydroxy-2-methylbutanoyl-CoA hydro-liase (EC 4.2.1.17), encoded by MCZ7576482.1 or MCZ7577402.1 or MCZ7576906.1 or MCZ7578799.1 or MCZ7576484.1 or MCZ7577867.1 or MCZ7577158.1 or MCZ7576962.1 or MCZ7577990.1 or MCZ7577137.1 or MCZ7578718.1 or MCZ7577403.1 or MCZ7577953.1 or MCZ7578711.1 or MCZ7578999.1 or MCZ7576658.1 or MCZ7577544.1 or MCZ7578530.1 or MCZ7576492.1 or MCZ7579092.1 or MCZ7575815.1 or MCZ7576997.1 or MCZ7578717.1 or MCZ7577236.1 or MCZ7578009.1 or MCZ7576433.1 or MCZ7577538.1 or MCZ7576894.1 or MCZ7578829.1 or MCZ7578548.1.
- L-methylmalonyl-CoA <=> D-methylmalonyl-CoA in the cytosol. Methylmalonyl-CoA epimerase (EC 5.1.99.1), encoded by MCZ7575900.1.
- L-methylmalonyl-CoA <=> Succinyl-CoA in the cytosol. (R)-Methylmalonyl-CoA CoA-carbonylmutase (EC 5.4.99.2), encoded by MCZ7575728.1.
- Dimethylacryloyl-CoA + ATP + H2CO3 => ADP + Phosphate + H+ + 3-Methylglutaconyl-CoA in the cytosol. 3-Methylcrotonoyl-CoA:carbon-dioxide ligase (ADP-forming) (EC 6.4.1.4), encoded by MCZ7576660.1.